One subsystem of GCF_916862475 (apachecolab/GEM-Generation-Pipeline), a genome-scale metabolic model of an organism or community that the file does not name: 11 reactions and 14 genes.
The model file names no subsystems; reactions are grouped by the subsystem or pathway that their identifiers have in BiGG, VMH, KEGG or MetaCyc, so a group may be only a fragment of its pathway.

1. (S)-alpha-hydroxyglutarate dehydrogenase, EC 1.1.1.272, 1.1.1.399
   (S)-2-Hydroxyglutarate + NAD+ <-> 2-Oxoglutarate + H+ + NADH  (cytosol)
   Genes: WP_228942974.1

2. D-serine dehydrogenase
   NADP+ + D-Serine <-> 2-Aminomalonate semialdehyde + H+ + NADPH  (cytosol)
   Genes: WP_228942829.1

3. L-serine dehydrogenase, EC 1.1.1.276
   NADP+ + L-Serine <-> 2-Aminomalonate semialdehyde + H+ + NADPH  (cytosol)
   Genes: WP_228942829.1

4. Glycerate kinase, EC 2.7.1.165, 2.7.1.31
   ATP + (R)-Glycerate -> D-Glycerate 2-phosphate + ADP + H+  (cytosol)
   Genes: WP_228942168.1

5. Phosphoglycerate dehydrogenase, EC 1.1.1.95
   3-Phospho-D-glycerate + NAD+ -> 3-Phosphohydroxypyruvate + H+ + NADH  (cytosol)
   Genes: WP_056862310.1 or WP_228942583.1 or WP_228942974.1

6. Phosphoserine transaminase, EC 2.6.1.52
   3-Phosphohydroxypyruvate + L-Glutamate -> 2-Oxoglutarate + O-Phospho-L-serine  (cytosol)
   Genes: WP_228942320.1

7. Phosphoserine phosphatase (L-serine), EC 3.1.3.3
   H2O + O-Phospho-L-serine -> Phosphate + L-Serine  (cytosol)
   Genes: WP_056864373.1 and WP_200919146.1 and WP_228941969.1

8. Glycine hydroxymethyltransferase, reversible, EC 2.1.2.1
   L-Serine + 5,6,7,8-Tetrahydrofolate <-> Glycine + H2O + 5,10-Methylenetetrahydrofolate  (cytosol)
   Genes: WP_228942059.1

9. L-serine deaminase, EC 4.3.1.15, 4.3.1.17, 4.3.1.19
   L-Serine -> Ammonium + Pyruvate  (cytosol)
   Genes: WP_082499880.1

10. D-serine deaminase, EC 4.3.1.18
   D-Serine -> Ammonium + Pyruvate  (cytosol)
   Genes: WP_228941436.1

11. L-threonine dehydrogenase, EC 1.1.1.103
   NAD+ + L-Threonine -> L-2-Amino-3-oxobutanoate + H+ + NADH  (cytosol)
   Genes: WP_056904732.1 or WP_228941732.1

Genes: WP_228942974.1, WP_228942829.1, WP_228942059.1, WP_228942168.1, WP_056862310.1, WP_228942583.1, WP_228942320.1, WP_056864373.1, WP_200919146.1, WP_228941969.1, WP_228941436.1, WP_082499880.1, WP_056904732.1, WP_228941732.1

Subsystem: Glycine and Serine Metabolism